Lipopolysaccharide biosynthesis in Helicobacter cinaedi
Subsystem of 213.62 (emmamglass/PATHGENN), a genome-scale metabolic model of Helicobacter cinaedi. It holds 19 reactions and 22 genes.
The model file names no subsystems; reactions are grouped by the subsystem or pathway that their identifiers have in BiGG, VMH, KEGG or MetaCyc, so a group may be only a fragment of its pathway.
The model names genes by KEGG entries, such as hcp:HCN_0836. These are probably homologs, not this organism's own genes.

reaction | equation | compartment | EC | gene rule | PMID
2-Dehydro-3-deoxy-D-octonate-8-phosphate | D-Arabinose5-phosphate + H2O + Phosphoenolpyruvate → 3-Deoxy-D-manno-octulosonate8-phosphate + Phosphate | cytosol | 2.5.1.55, 4.1.2.16 | hcp:HCN_0836 | -
3-Deoxy-Manno-Octulosonate-8-Phosphatase | H2O + 3-Deoxy-D-manno-octulosonate8-phosphate → Phosphate + KDO | cytosol | 3.1.3.45 | hcp:HCN_1959 | -
CTP:3-deoxy-D-manno-octulosonate cytidylyltransferase | KDO + CTP → CMP-KDO + PPi + H+ | cytosol | 2.7.7.38 | lyj:FKV23_08795 or hcp:HCN_0707 | -
Cmp-3-Deoxy-D-Manno-Oct-2-Ulosonate:(Kdo)-Lipid Iva 3-Deoxy-D-Manno-Oct-2-Ulosonate Transferase | CMP-KDO + KDO-lipid IV(A) ⇌ kdo2-lipid iva + CMP + H+ | cytosol | 2.4.99.13 | ssam:E3D00_08840 or hhl:Halha_2401 or hor:Hore_18890 or hcp:HCN_0267 | -
LAUROYLACYLTRAN-RXN | kdo2-lipid iva + Dodecanoyl-ACP ⇌ Lauroyl-KDO2-lipid IV(A) + ACP | cytosol | 2.3.1.-, 2.3.1.241 | hcp:HCN_0144 | -
(3R)-3-Hydroxymyristoyl-[Acyl-Carrier Protein]:Udp-3-O-[(3R)-3-Hydroxymyristoyl]-Alpha-D-Glucosamine N-Acetyltransferase | UDP-2,3-bis(3-hydroxytetradecanoyl)glucosamine + ACP ⇌ UDP-3-O-(beta-hydroxymyristoyl)-D-glucosamine + HMA | cytosol | 2.3.1.191 | hcp:HCN_0064 or xne:XNC1_0133 | -
LpxC deacetylase | UDP-3-O-(beta-hydroxymyristoyl)-N-acetylglucosamine + H2O ⇌ Acetate + UDP-3-O-(beta-hydroxymyristoyl)-D-glucosamine | cytosol | 3.5.1.108 | hcp:HCN_0080 or bhp:BHAMNSH16_10135 | -
(R)-3-Hydroxytetradecanoly-[Acyl-Carrier-Protein]:Udp-N-Acetyl-Glucosamine 3-O-(3-Hydroxytetradecanoyl)Transferase | UDP-N-acetylglucosamine + H+ + HMA ⇌ UDP-3-O-(beta-hydroxymyristoyl)-N-acetylglucosamine + ACP | cytosol | 2.3.1.129 | hcp:HCN_2058 | -
Cmp-3-Deoxy-D-Manno-Oct-2-Ulosonate:Lipid Iva 3-Deoxy-D-Manno-Oct-2-Ulosonate Transferase | Lipid IV(A) + CMP-KDO ⇌ KDO-lipid IV(A) + CMP + H+ | cytosol | 2.4.99.12 | ssam:E3D00_08840 or hhl:Halha_2401 or hor:Hore_18890 or hcp:HCN_0267 | -
Udp-2,3-Diacylglucosamine Pyrophosphatase | H2O + UDP-2,3-bis(3-hydroxytetradecanoyl)glucosamine → Lipid X + 2 H+ + UMP | cytosol | 3.6.1.54 | hcb:HCBAA847_2081 | -
Udp-2,3-Bis(3-Hydroxytetradecanoyl)Glucosamine:2,3-Bis-(3-Hydroxytetradecanoyl)-Alpha-D-Glucosaminyl-1-Phosphate 2,3-Bis(3-Hydroxytetradecanoyl)-Glucosaminyltransferase | UDP-2,3-bis(3-hydroxytetradecanoyl)glucosamine + Lipid X ⇌ Lipid A disaccharide + UDP | cytosol | 2.4.1.182 | bacc:BRDCF_p905 or hcp:HCN_1698 | -
Lipid-A 4'-Kinase | Lipid A disaccharide + ATP ⇌ ADP + H+ + Lipid IV(A) | cytosol | 2.7.1.130 | hcp:HCN_0087 | -
D-Glycero-Alpha-D-Manno-Heptose 1,7-Bisphosphate 7-Phosphohydrolase | (5R)-5-[(1R)-1-hydroxy-2-(phosphonatooxy)ethyl]-1-O-phosphonato-alpha-D-lyxopyranose + H2O ⇌ 1-O-phosphonato-D-glycero-alpha-D-manno-heptopyranose + Phosphate | cytosol | 3.1.3.83 | hcp:HCN_0491 | -
sedoheptulose 7-phosphate isomerase | Sedoheptulose7-phosphate ⇌ D-Glycero-D-manno-heptose7-phosphate | cytosol | 5.3.1.28 | hcp:HCN_0488 | -
D-glycero-D-manno-heptose 7-phosphate kinase | D-Glycero-D-manno-heptose7-phosphate + ATP ⇌ D-Glycero-D-manno-heptose1-7-bisphosphate + ADP + H+ | cytosol | 2.7.1.167 | hcp:HCN_0489 | -
D-Glycero-Beta-D-Manno-Heptose 1,7-Bisphosphate 7-Phosphohydrolase | H2O + D-Glycero-D-manno-heptose1-7-bisphosphate ⇌ Phosphate + D-Glycero-D-manno-heptose1-phosphate | cytosol | 3.1.3.82 | hcp:HCN_0491 | -
D-glycero-D-manno-hepose 1-phosphate adenyltransferase | D-Glycero-D-manno-heptose1-phosphate + ATP → ADP-D-glycero-D-manno-heptose + PPi | cytosol | 2.7.7.70 | hcp:HCN_0489 | -
ADP-D-glycero-D-manno-heptose 6-epimerase | ADP-D-glycero-D-manno-heptose ⇌ ADP-L-glycero-D-manno-heptose | cytosol | 5.1.3.20 | hcp:HCN_0490 | -
D-glycero-alpha-D-manno-heptose 7-phosphate aldose-ketose-isomerase | Sedoheptulose7-phosphate ⇌ (5R)-5-[(1R)-1-hydroxy-2-(phosphonatooxy)ethyl]-alpha-D-lyxopyranose | cytosol | 5.3.1.28 | hcp:HCN_0488 | -